One subsystem of AGORA2 Cutibacterium acnes HL037PA1, a genome-scale metabolic model of Cutibacterium acnes HL037PA1, version 2.01: 3 reactions and 3 genes.

1. 2-Isopentenyl-diphosphate:ATP delta2-isopentenyltransferase
   ATP + Dimethylallyl diphosphate + H+ <=> Isopentenyladenosine-5-triphosphate + Diphosphate  (cytosol)
   Genes: WP_002517047.1 or HMPREF9620_RS08605

2. O-Acetyl-L-serine acetate-lyase (adding N6-substituted adenine)
   O-Acetyl-L-serine + trans-Zeatin <=> Acetate + H+ + Lupinate  (cytosol)
   Genes: WP_002515322.1

3. 2-Isopentenyl-diphosphate:ADP delta2-isopentenyltransferase
   ADP + Dimethylallyl diphosphate + H+ <=> Isopnetenyladenosine-5-diphosphate + Diphosphate  (cytosol)
   Genes: HMPREF9620_RS08605 or WP_002517047.1

Genes: WP_002517047.1, HMPREF9620_RS08605, WP_002515322.1

Subsystem: Zeatin biosynthesis